# Cardiolipin Biosynthesis CL(i-15:0/20:0/23:0/23:0) (SMP0246365)

Organism: Homo sapiens
Category: Metabolite Pathway / Metabolic

## Reactions among these elements
1. Dihydroxyacetone phosphate + NADH => Glycerol 3-phosphate + NAD; enzyme: Glycerol-3-phosphate dehydrogenase [NAD(+)], cytoplasmic (GPD1)
2. Isopentadecanoyl-CoA + Glycerol 3-phosphate => Coenzyme A + LysoPA(i-15:0/0:0); enzyme: Glycerol-3-phosphate acyltransferase

## Proteins
Glycerol-3-phosphate dehydrogenase [NAD(+)], cytoplasmic (GPD1, P21695); 1-Acyl-sn-glycerol-3-phosphate acyltransferase epsilon (AGPAT5, Q9NUQ2); Phosphatidate cytidylyltransferase 2 (CDS2, O95674); CDP-diacylglycerol--glycerol-3-phosphate 3-phosphatidyltransferase, mitochondrial (PGS1, Q32NB8); Phosphatidylglycerophosphatase and protein-tyrosine phosphatase 1 (PTPMT1, Q8WUK0); Cardiolipin synthase (CRLS1, Q9UJA2); Glycerol-3-phosphate acyltransferase

## Genes in the diagram
GPAM

## Metabolites
Coenzyme A; Cytidine monophosphate; Cytidine triphosphate; Dihydroxyacetone phosphate; Eicosanoyl-CoA; Glycerol 3-phosphate; Hydrogen Ion; Isopentadecanoyl-CoA; LysoPA(i-15:0/0:0); NAD; NADH; PA(i-15:0/20:0); PG(16:0/16:0); Phosphate; Pyrophosphate; Water

## Description
Cardiolipin (CL) is an important component of the inner mitochondrial membrane where it constitutes about 20% of the total lipid composition. It is essential for the optimal function of numerous enzymes that are involved in mitochondrial energy metabolism (Wikipedia). Cardiolipin biosynthesis occurs mainly in the mitochondria, but there also exists an alternative synthesis route for CDP-diacylglycerol that takes place in the endoplasmic reticulum. This second route may supplement this pathway. All membrane-localized enzymes are coloured dark green in the image. First, dihydroxyacetone phosphate (or glycerone phosphate) from glycolysis is used by the cytosolic enzyme glycerol-3-phosphate dehydrogenase [NAD(+)] to synthesize sn-glycerol 3-phosphate. Second, the mitochondrial outer membrane enzyme glycerol-3-phosphate acyltransferase esterifies an acyl-group to the sn-1 position of sn-glycerol 3-phosphate to form 1-acyl-sn-glycerol 3-phosphate (lysophosphatidic acid or LPA). Third, the enzyme 1-acyl-sn-glycerol-3-phosphate acyltransferase converts LPA into phosphatidic acid (PA or 1,2-diacyl-sn-glycerol 3-phosphate) by esterifying an acyl-group to the sn-2 position of the glycerol backbone. PA is then transferred to the inner mitochondrial membrane to continue cardiolipin synthesis. Fourth, magnesium-dependent phosphatidate cytidylyltransferase catalyzes the conversion of PA into CDP-diacylglycerol. Fifth, CDP-diacylglycerol--glycerol-3-phosphate 3-phosphatidyltransferase synthesizes phosphatidylglycerophosphate (PGP). Sixth, phosphatidylglycerophosphatase and protein-tyrosine phosphatase dephosphorylates PGP to form phosphatidylglycerol (PG). Last, cardiolipin synthase catalyzes the synthesis of cardiolipin by transferring a phosphatidyl group from a second CDP-diacylglycerol to PG. It requires a divalent metal cation cofactor.

## References
PMID 16678169, PMID 21173190, PMID 22409430, PMID 16460752, PMID 24549054, PMID 7772607, PMID 14702039, PMID 17974005